Cell wall biosynthesis in Vibrio parahaemolyticus SNUVpS 1
Subsystem of AGORA2 Vibrio parahaemolyticus SNUVpS 1, a genome-scale metabolic model of Vibrio parahaemolyticus SNUVpS 1, version 2.01. It holds 39 reactions and 36 genes.

1. R07384
   CMP + 2 H+ + Plasmenylethanolamine ⇌ 1-Alkenyl-2-acylglycerol + CDP-ethanolamine(1-)  (cytosol)
   Genes: WP_017448724.1 or WP_017449185.1 or C748_RS0119830
   MetaNetX MNXR17268

2. Plasmenylethanolamine ethanolamine phosphohydrolase
   H2O + Plasmenylethanolamine ⇌ 1-Alkenyl-2-acylglycerol + O-phosphonatoethanaminium(1-)  (cytosol)
   Genes: WP_017448303.1
   MetaNetX MNXR17265

3. Ethanolamine ammonia-lyase, EC 4.3.1.7
   Ethanolamine → Acetaldehyde + Ammonium  (cytosol)
   Genes: WP_017448326.1 or C748_RS0111560
   Rhea 15316; KEGG R00749; MetaNetX MNXR97968

4. Ethanolamine phosphorylase, EC 4.99.1.-
   Ethanolamine + phosphate → (2-Aminoethyl)phosphonate + Hydrogen peroxide  (cytosol)
   Genes: C748_RS0113835
   MetaNetX MNXR15609

5. glucosamine-1-phosphate N-acetyltransferase, EC 2.3.1.157
   Acetyl-CoA + D-Glucosamine 1-phosphate → N-Acetyl-D-glucosamine 1-phosphate + CoA + H+  (cytosol)
   Genes: 1234128.4.4142_5_4.peg
   MetaNetX MNXR2417

6. glutamine synthetase (uaaAgld), EC 6.3.1.2
   ATP + Ammonium + Undecaprenyl-diphospho-N-acetylmuramoyl-(N-acetylglucosamine)-L-alanyl-D-glutamyl-L-lysyl-D-alanyl-D-alanine → ADP + H+ + phosphate + Undecaprenyl-diphospho-N-acetylmuramoyl-(N-acetylglucosamine)-L-alanyl-D-glutaminyl-L-lysyl-D-alanyl-D-alanine  (cytosol)
   Genes: C748_RS0118485
   MetaNetX MNXR83019

7. Hexadecanoyl(palmitoyl)-glycerol-3-phosphate O-acyltransferase
   Glycerol 3-phosphate + fa6coa,Iso-C16:0 CoA Isohexadecanoyl-CoA ⇌ 1-hexadecanoyl-sn-glycerol 3-phosphate + CoA  (cytosol)
   Genes: (WP_005497033.1 or C748_RS0121900) or (C748_RS0120045 and C748_RS0111950)
   MetaNetX MNXR80496

8. phosphoglucosamine mutase, EC 5.4.2.10
   D-Glucosamine 1-phosphate ⇌ D-Glucosamine 6-phosphate  (cytosol)
   Genes: 1234128.4.1147_3.peg
   MetaNetX MNXR4183

9. Stearoyl-glycerol-3-phosphate O-acyltransferase
   Glycerol 3-phosphate + Stearoyl-CoA (n-C18:0CoA) → 1-octadecanoyl-sn-glycerol 3-phosphate + CoA  (cytosol)
   Genes: (C748_RS0121900 or WP_005497033.1) or (C748_RS0120045 and C748_RS0111950)
   MetaNetX MNXR92341

10. Tetradecanoyl-CoA(myristoyl)-glycerol-3-phosphate O-acyltransferase
   Glycerol 3-phosphate + Tetradecanoyl-CoA (n-C14:0CoA) ⇌ 1-tetradecanoyl-sn-glycerol 3-phosphate + CoA  (cytosol)
   Genes: (WP_005497033.1 or C748_RS0121900) or (C748_RS0111950 and C748_RS0120045)
   MetaNetX MNXR28660

11. dTDP-4-amino-4,6-dideoxy-D-glucose transaminase, EC 2.6.1.59
   dTDP-4-dehydro-6-deoxy-alpha-D-glucose(2-) + L-glutamate → 2-Oxoglutarate + dTDP-4-amino-4,6-dideoxy-D-galactose  (cytosol)
   Genes: C748_RS0118910
   MetaNetX MNXR76035

12. dTDP-4-amino-4,6-dideoxy-D-glucose ammonia-lyase(dTDP-3-oxo-4,6-dideoxy-D-glucose-forming)
   dTDP-4-amino-4,6-dideoxy-D-galactose ⇌ dTDP-3-oxo-4,6-dideoxy-D-glucose + Ammonium  (cytosol)
   Genes: WP_017448608.1 or C748_RS0114145

13. DTDP-4-Dehydrorhamnose 3, 5-Epimerase, EC 5.1.3.13
   dTDP-4-dehydro-6-deoxy-alpha-D-glucose(2-) → dTDP-4-dehydro-6-deoxy-L-mannose(2-)  (cytosol)
   Genes: C748_RS0119030 or WP_017449116.1
   MetaNetX MNXR74752

14. myristoyl-lipoteichoic acid synthesis (n=24), linked, N-acetylglucosamine substituted, EC 2.7.8.-
   Myristoyllipoteichoic acid (n=24), linked, unsubstituted + 24 UDP-N-acetyl-alpha-D-glucosamine(2-) ⇌ 24 H+ + Myristoyllipoteichoic acid (n=24), linked, N-acetyl-D-glucosamine + 24 UDP  (cytosol)
   Genes: C748_RS0117720
   MetaNetX MNXR67455

15. palmitoyl-lipoteichoic acid synthesis (n=24), linked, N-acetylglucosamine substituted, EC 2.7.8.-
   Palmitoyllipoteichoic acid (n=24), linked, unsubstituted + 24 UDP-N-acetyl-alpha-D-glucosamine(2-) ⇌ 24 H+ + Palmitoyllipoteichoic acid (n=24), linked, N-acetyl-D-glucosamine + 24 UDP  (cytosol)
   Genes: C748_RS0117720
   MetaNetX MNXR67454

16. stearoyl-lipoteichoic acid synthesis (n=24), linked, N-acetylglucosamine substituted, EC 2.7.8.-
   Stearoyllipoteichoic acid (n=24), linked, unsubstituted + 24 UDP-N-acetyl-alpha-D-glucosamine(2-) ⇌ 24 H+ + Stearoyllipoteichoic acid (n=24), linked, N-acetyl-D-glucosamine + 24 UDP  (cytosol)
   Genes: C748_RS0117720
   MetaNetX MNXR67456

17. anteisopentadecanoyl-lipoteichoic acid synthesis (n=24), linked, N-acetylglucosamine substituted, EC 2.7.8.-
   Anteisopentadecanoyllipoteichoic acid (n=24), linked, unsubstituted + 24 UDP-N-acetyl-alpha-D-glucosamine(2-) ⇌ Anteisopentadecanoyllipoteichoic acid (n=24), linked, N-acetyl-D-glucosamine + 24 H+ + 24 UDP  (cytosol)
   Genes: C748_RS0117720
   MetaNetX MNXR67461

18. anteisoheptadecanoyl-lipoteichoic acid synthesis (n=24), linked, N-acetylglucosamine substituted, EC 2.7.8.-
   Anteisoheptadecanoyllipoteichoic acid (n=24), linked, unsubstituted + 24 UDP-N-acetyl-alpha-D-glucosamine(2-) ⇌ Anteisoheptadecanoyllipoteichoic acid (n=24), linked, N-acetyl-D-glucosamine + 24 H+ + 24 UDP  (cytosol)
   Genes: C748_RS0117720
   MetaNetX MNXR67458

19. isotetradecanoyl-lipoteichoic acid synthesis (n=24), linked, N-acetylglucosamine substituted, EC 2.7.8.-
   Isotetradecanoyllipoteichoic acid (n=24), linked, unsubstituted + 24 UDP-N-acetyl-alpha-D-glucosamine(2-) ⇌ 24 H+ + Isotetradecanoyllipoteichoic acid (n=24), linked, N-acetyl-D-glucosamine + 24 UDP  (cytosol)
   Genes: C748_RS0117720
   MetaNetX MNXR67459

20. isopentadecanoyl-lipoteichoic acid synthesis (n=24), linked, N-acetylglucosamine substituted, EC 2.7.8.-
   Isopentadecanoyllipoteichoic acid (n=24), linked, unsubstituted + 24 UDP-N-acetyl-alpha-D-glucosamine(2-) ⇌ 24 H+ + Isopentadecanoyllipoteichoic acid (n=24), linked, N-acetyl-D-glucosamine + 24 UDP  (cytosol)
   Genes: C748_RS0117720
   MetaNetX MNXR67460

21. isohexadecanoyl-lipoteichoic acid synthesis (n=24), linked, N-acetylglucosamine substituted, EC 2.7.8.-
   Isohexadecanoyllipoteichoic acid (n=24), linked, unsubstituted + 24 UDP-N-acetyl-alpha-D-glucosamine(2-) ⇌ 24 H+ + Isohexadecanoyllipoteichoic acid (n=24), linked, N-acetyl-D-glucosamine + 24 UDP  (cytosol)
   Genes: C748_RS0117720
   MetaNetX MNXR67462

22. isoheptadecanoyl-lipoteichoic acid synthesis (n=24), linked, N-acetylglucosamine substituted, EC 2.7.8.-
   Isoheptadecanoyllipoteichoic acid (n=24), linked, unsubstituted + 24 UDP-N-acetyl-alpha-D-glucosamine(2-) ⇌ 24 H+ + Isoheptadecanoyllipoteichoic acid (n=24), linked, N-acetyl-D-glucosamine + 24 UDP  (cytosol)
   Genes: C748_RS0117720
   MetaNetX MNXR67457

23. UDP-N-acetylenolpyruvoylglucosamine reductase, EC 1.1.1.158
   H+ + NADPH + UDP-N-acetyl-3-O-(1-carboxyvinyl)-D-glucosamine → NADP+ + UDP-N-acetylmuramate  (cytosol)
   Genes: WP_017449610.1 or C748_RS0124030
   MetaNetX MNXR55988

24. UDP-N-acetylmuramoyl-L-alanine synthetase, EC 6.3.2.8
   L-alanine + ATP + UDP-N-acetylmuramate → ADP + H+ + phosphate + UDP-N-acetylmuramoyl-L-alanine  (cytosol)
   Genes: C748_RS0119810
   MetaNetX MNXR55986

25. UDP-N-acetylmuramoyl-L-alanyl-D-glutamate synthetase, EC 6.3.2.9
   ATP + D-Glutamate + UDP-N-acetylmuramoyl-L-alanine → ADP + H+ + phosphate + UDP-N-acetylmuramoyl-L-alanyl-D-glutamate  (cytosol)
   Genes: WP_017449184.1 or C748_RS0119825
   MetaNetX MNXR5205

26. UDP-N-acetylmuramoyl-L-alanyl-D-glutamate:L-lysine ligase
   ATP + L-lysine + UDP-N-acetylmuramoyl-L-alanyl-D-glutamate ⇌ ADP + H+ + phosphate + UDP-N-acetylmuramoyl-L-alanyl-alpha-D-glutamyl-L-lysine  (cytosol)
   Genes: WP_024699283.1 or C748_RS0119345

27. UDP-N-acetylmuramoyl-L-alanyl-D-glutamyl-meso-2,6-diaminopimelate synthetase, EC 6.3.2.13
   meso-2,6-Diaminoheptanedioate + ATP + UDP-N-acetylmuramoyl-L-alanyl-D-glutamate → ADP + H+ + phosphate + UDP-N-acetylmuramoyl-L-alanyl-D-gamma-glutamyl-meso-2,6-diaminopimelate  (cytosol)
   Genes: C748_RS0119840
   MetaNetX MNXR5186

28. UDP-N-acetylmuramoyl-L-alanyl-D-glutamyl-meso-2,6-diaminopimeloyl-D-alanyl-D-alanine synthetase, EC 6.3.2.15
   D-Alanyl-D-alanine + ATP + UDP-N-acetylmuramoyl-L-alanyl-D-gamma-glutamyl-meso-2,6-diaminopimelate → ADP + H+ + phosphate + UDP-N-acetylmuramoyl-L-alanyl-D-glutamyl-meso-2,6-diaminopimeloyl-D-alanyl-D-alanine  (cytosol)
   MetaNetX MNXR5251

29. phospho-N-acetylmuramoyl-pentapeptide-transferase (meso-2,6-diaminopimelate), EC 2.7.8.13
   Undecaprenyl phosphate + UDP-N-acetylmuramoyl-L-alanyl-D-glutamyl-meso-2,6-diaminopimeloyl-D-alanyl-D-alanine → Undecaprenyl-diphospho-N-acetylmuramoyl-L-alanyl-D-glutamyl-meso-2,6-diaminopimeloyl-D-alanyl-D-alanine + UMP  (cytosol)
   Genes: WP_017448724.1 or WP_017449185.1 or C748_RS0119830
   MetaNetX MNXR4101

30. UDP-N-acetylglucosamine-N-acetylmuramyl-(pentapeptide)pyrophosphoryl-undecaprenol N-acetylglucosamine transferase, EC 2.4.1.227
   UDP-N-acetyl-alpha-D-glucosamine(2-) + Undecaprenyl-diphospho-N-acetylmuramoyl-L-alanyl-D-glutamyl-meso-2,6-diaminopimeloyl-D-alanyl-D-alanine → H+ + Undecaprenyl-diphospho-N-acetylmuramoyl-(N-acetylglucosamine)-L-ala-D-glu-meso-2,6-diaminopimeloyl-D-ala-D-ala + UDP  (cytosol)
   Genes: WP_017449183.1 or C748_RS0119815
   MetaNetX MNXR55985

31. glutamine synthetase (uaagmda), EC 6.3.1.2
   ATP + Ammonium + Undecaprenyl-diphospho-N-acetylmuramoyl-(N-acetylglucosamine)-L-ala-D-glu-meso-2,6-diaminopimeloyl-D-ala-D-ala → ADP + H+ + phosphate + Undecaprenyl-diphospho-N-acetylmuramoyl-(N-acetylglucosamine)-L-alanyl-D-glutaminyl-meso-2,6-diaminopimeloyl-D-alanyl-D-alanine  (cytosol)
   Genes: C748_RS0118485
   MetaNetX MNXR83021

32. Peptidoglycan subunit synthesis
   Peptidoglycan polymer (n-1 subunits) + H+ + Undecaprenyl-diphospho-N-acetylmuramoyl-(N-acetylglucosamine)-L-ala-D-glu-meso-2,6-diaminopimeloyl-D-ala-D-ala → Peptidoglycan polymer (n subunits) + CO2 + Undecaprenyl diphosphate  (cytosol)
   Genes: C748_RS0105575 or C748_RS0122445
   MetaNetX MNXR67415

33. undecaprenyl-diphosphatase, EC 3.6.1.27
   H2O + Undecaprenyl diphosphate → H+ + phosphate + Undecaprenyl phosphate  (cytosol)
   Genes: WP_017449199.1 or C748_RS0120030
   MetaNetX MNXR55989

34. UDP-N-acetylglucosamine:undecaprenylphosphate N-acetylglucosamine -1-phosphate transferase, EC 2.7.8.33
   UDP-N-acetyl-alpha-D-glucosamine(2-) + Undecaprenyl phosphate → UMP + Undecaprenyl diphospho N-acetyl-glucosamine  (cytosol)
   Genes: C748_RS0117720
   MetaNetX MNXR81467

35. phospho-N-acetylmuramoyl-pentapeptide-transferase (gamma-glutamate), EC 2.7.8.13
   UDP-N-acetylmuramoyl-L-alanyl-gamma-D-glutamyl-L-lysyl-D-alanyl-D-alanine + Undecaprenyl phosphate → Undecaprenyl-diphospho-N-acetylmuramoyl-L-alanyl-gamma-D-glutamyl-L-lysyl-D-alanyl-D-alanine + UMP  (cytosol)
   Genes: WP_017449185.1 or WP_017448724.1 or C748_RS0119830
   MetaNetX MNXR55822

36. UDP-N-acetylglucosamine-N-acetylmuramyl-(pentapeptide)pyrophosphoryl-undecaprenol N-acetylglucosamine transferase, EC 2.4.1.227
   Undecaprenyl-diphospho-N-acetylmuramoyl-L-alanyl-gamma-D-glutamyl-L-lysyl-D-alanyl-D-alanine + UDP-N-acetyl-alpha-D-glucosamine(2-) → H+ + Undecaprenyl-diphospho-N-acetylmuramoyl-(N-acetylglucosamine)-L-alanyl-gamma-D-glutamyl-L-lysyl-D-alanyl-D-alanine + UDP  (cytosol)
   Genes: WP_017449183.1 or C748_RS0119815
   MetaNetX MNXR55984

37. glutamine synthetase (uaaGgla), EC 6.3.1.2
   ATP + Ammonium + Undecaprenyl-diphospho-N-acetylmuramoyl-(N-acetylglucosamine)-L-alanyl-gamma-D-glutamyl-L-lysyl-D-alanyl-D-alanine → ADP + H+ + phosphate + Undecaprenyl-diphospho-N-acetylmuramoyl-(N-acetylglucosamine)-L-alanyl-D-isoglutaminyl-L-lysyl-D-alanyl-D-alanine  (cytosol)
   Genes: C748_RS0118485
   MetaNetX MNXR83020

38. Undecaprenyl diphosphate synthase, EC 2.5.1.31
   Farnesyl diphosphate + 8 Isopentenyl diphosphate → 8 Diphosphate + Undecaprenyl diphosphate  (cytosol)
   Genes: C748_RS0106495
   MetaNetX MNXR55990

39. URFGTT, EC 2.1.1.-
   2-Octaprenyl-6-methoxy-1,4-benzoquinone + S-Adenosyl-L-methionine → 2-Octaprenyl-3-methyl-6-methoxy-1,4-benzoquinone + S-Adenosyl-L-homocysteine + H+  (cytosol)
   Genes: 1234128.4.4194_13.peg
   MetaNetX MNXR56039

Genes: C748_RS0117720, WP_017448608.1, C748_RS0114145, WP_024699283.1, C748_RS0119345, WP_017448724.1, WP_017449185.1, C748_RS0119830, WP_017448326.1, C748_RS0111560, C748_RS0113835, 1234128.4.4142_5_4.peg, C748_RS0118485, WP_005497033.1, C748_RS0121900, C748_RS0120045, C748_RS0111950, C748_RS0105575, C748_RS0122445, 1234128.4.1147_3.peg, WP_017448303.1, C748_RS0118910, C748_RS0119030, WP_017449116.1, C748_RS0119840, WP_017449183.1, C748_RS0119815, WP_017449184.1, C748_RS0119825, C748_RS0119810, WP_017449610.1, C748_RS0124030, WP_017449199.1, C748_RS0120030, C748_RS0106495, 1234128.4.4194_13.peg